Glyoxylate and dicarboxylate metabolism in Yarrowia lipolytica
Subsystem of Genome-scale model of Yarrowia lipolytica W29 (yhong075-sketch/iyali26_gem), a genome-scale metabolic model of Yarrowia lipolytica. It holds 14 reactions and 18 genes.

1. catalase (R194), EC 1.11.1.6
   2 hydrogen peroxide → 2 H2O + oxygen  (cytoplasm)
   Genes: COBRAProtein227 [YALI1E40671g] or YALI1_E41251g [YALI1E41251g] or YALI1_F38629g [YALI1F38629g]

2. catalase (R195), EC 1.11.1.6
   2 hydrogen peroxide → oxygen + 2 H2O  (peroxisome)
   Genes: COBRAProtein227 [YALI1E40671g] or YALI1_E41251g [YALI1E41251g] or YALI1_F38629g [YALI1F38629g]

3. cis-aconitate(3-) to isocitrate (R216), EC 4.2.1.3, 4.2.1.-
   H2O + cis-aconitate ⇌ isocitrate  (mitochondria)
   Genes: YALI1_D11984g [YALI1D11984g] or YALI1_E17935g [YALI1E17935g]

4. glycine cleavage system (R357), EC 1.8.1.4, 2.1.2.10
   NAD + THF + L-glycine → NADH + carbon dioxide + 5,10-methylenetetrahydrofolate + ammonium  (mitochondria)
   Genes: COBRAProtein387 [YALI1E00574g] and YALI1_F04082g [YALI1F04082g] and YALI1_D26360g [YALI1D26360g] and COBRAProtein385 [YALI1A09694g]

5. isocitrate lyase (R490), EC 4.1.3.1, 4.1.3.30
   isocitrate → glyoxylate + succinate  (cytoplasm)
   Genes: COBRAProtein452 [YALI1C24124g] or COBRAProtein453 [YALI1F39620g]

6. malate synthase (R536), EC 2.3.3.9
   H2O + acetyl-CoA + glyoxylate → coenzyme A + (S)-malate  (cytoplasm)
   Genes: YALI1_D24249g [YALI1D24249g] or YALI1_E18927g [YALI1E18927g]

7. malate dehydrogenase, cytoplasmic (R534), EC 1.1.1.37
   NAD + (S)-malate ⇌ NADH + oxaloacetate  (cytoplasm)
   Genes: COBRAProtein481 [YALI1E17214g]

8. malate dehydrogenase (R533), EC 1.1.1.37
   NAD + (S)-malate ⇌ NADH + oxaloacetate  (mitochondria)
   Genes: YALI1_D20676g [YALI1D20676g] or COBRAProtein481 [YALI1E17214g]

9. citrate synthase (R236), EC 2.3.3.1, 2.3.3.16, 2.3.3.5
   H2O + acetyl-CoA + oxaloacetate → coenzyme A + citrate  (mitochondria)
   Genes: COBRAProtein34 [YALI1E01019g] or COBRAProtein35 [YALI1E03300g]

10. Glycolate:oxygen 2-oxidoreductase (R2172), EC 1.1.3.15
   oxygen + Glycolate + H+_p+1 → glyoxylate + hydrogen peroxide  (cytoplasm)
   Genes: COBRAProtein1028 [YALI1D15848g]

11. Glycolate:oxygen 2-oxidoreductase (R2173), EC 1.1.3.15
   oxygen + Glycolate → glyoxylate + Hydrogen peroxide  (peroxisome)
   Genes: COBRAProtein1028 [YALI1D15848g]

12. malate synthase (R537), EC 2.3.3.9
   acetyl-CoA + H2O + glyoxylate → coenzyme A + (S)-malate  (peroxisome)
   Genes: YALI1_D24249g [YALI1D24249g] or YALI1_E18927g [YALI1E18927g]

13. malate dehydrogenase, peroxisomal (R535), EC 1.1.1.37
   NAD + (S)-malate ⇌ NADH + oxaloacetate  (peroxisome)
   Genes: YALI1_D20676g [YALI1D20676g] or COBRAProtein481 [YALI1E17214g]

14. citrate synthase, peroxisomal (R237), EC 2.3.3.1, 2.3.3.16, 2.3.3.5
   acetyl-CoA + oxaloacetate + H2O → coenzyme A + citrate  (peroxisome)
   Genes: COBRAProtein34 [YALI1E01019g] or COBRAProtein35 [YALI1E03300g]